Tyrosine metabolism in Acinetobacter baumannii ABNIH25
Subsystem of AGORA2 Acinetobacter baumannii ABNIH25, a genome-scale metabolic model of Acinetobacter baumannii ABNIH25, version 2.01. It holds 9 reactions and 14 genes.

- 5-Carboxymethyl-2-hydroxymuconate <-> 5-Carboxy-2-oxohept-3-enedioate in the cytosol. 5 carboxymethyl 2 hydroxymuconate delta isomerase (EC 5.3.3.10), encoded by ABNIH25_RS22570.
- L-Arogenate + NAD+ <-> CO2 + NADH + L-tyrosine in the cytosol. Arogenate dehydrogenase (NAD+) (EC 1.3.1.43), encoded by 1224165.3.730_23_6.peg.
- 2-Oxoglutarate + L-tyrosine <-> 3-(4-hydroxyphenyl)pyruvate + L-glutamate in the cytosol. Tyrosine Transaminase (EC 2.6.1.1, 2.6.1.5, 2.6.1.57, 2.6.1.9), encoded by 1224165.3.2058_16.peg or 1224165.3.2612_21.peg or 1224165.3.2674_20.peg or 1224165.3.2966_21.peg or 1224165.3.2981_21.peg or 1224165.3.423_21.peg or 1224165.3.750_21.peg or 1224165.3.820_21.peg or 1224165.3.889_21.peg.
- 3-(4-hydroxyphenyl)pyruvate + O2 -> CO2 + homogentisate in the cytosol. 4-Hydroxyphenylpyruvate:Oxygen Oxidoreductase (EC 1.13.11.27), encoded by ABNIH25_RS24125.
- 3-(4-hydroxyphenyl)pyruvate + CoA + Oxidized ferredoxin + H+ <-> CO2 + Reduced ferredoxin + 4-Hydroxyphenylacetyl-CoA in the cytosol. indolepyruvate ferredoxin oxidoreductase (hydroxyphenylpyvurate) (EC 1.2.7.8), no gene assigned.
- 4-hydroxyphenylacetate + ATP + CoA <-> AMP + 4-Hydroxyphenylacetyl-CoA + Diphosphate in the cytosol. phenylacetate-CoA ligase (hydroxyphenylacetate) (EC 6.2.1.-), no gene assigned.
- NAD+ + Prephenate -> 3-(4-hydroxyphenyl)pyruvate + CO2 + NADH in the cytosol. prephenate dehydrogenase (EC 1.3.1.12), encoded by 1224165.3.730_23_6.peg.
- NADP+ + Prephenate -> 3-(4-hydroxyphenyl)pyruvate + CO2 + NADPH in the cytosol. PrephenateNADP+ oxidoreductase(decarboxylating) (EC 1.3.1.13), encoded by ABNIH25_RS23440.
- H2O + O2 + Tyramine -> (4-hydroxyphenyl)acetaldehyde + Hydrogen peroxide + Ammonium in the cytosol. Tyramine:Oxygen Oxidoreductase (Deaminating) (Flavin-Containing) (Cytosol) (EC 1.4.3.21, 1.4.3.4, 1.4.9.2, 1.4.99.4), encoded by ABNIH25_RS21245.